Phosphatidylcholine Biosynthesis PC(20:5(5Z,8Z,11Z,14Z,17Z)/18:4(6Z,9Z,12Z,15Z)) (SMP0166603, PW168272)

Organism: Rattus norvegicus
Category: Metabolite Pathway / Metabolic
Propagated by homology from PW015648

Reactions among these elements
1. Ethanolamine + Adenosine triphosphate => O-Phosphoethanolamine + Adenosine diphosphate + Hydrogen Ion; enzyme: Choline/ethanolamine kinase (Chka)
2. Cytidine triphosphate + O-Phosphoethanolamine => Pyrophosphate + CDP-ethanolamine; enzyme: Ethanolamine-phosphate cytidylyltransferase (Pcyt2)
3. CDP-ethanolamine + DG(20:5(5Z,8Z,11Z,14Z,17Z)/18:4(6Z,9Z,12Z,15Z)/0:0) => Cytidine monophosphate + PE(20:5(5Z,8Z,11Z,14Z,17Z)/18:4(6Z,9Z,12Z,15Z)); enzyme: Choline/ethanolaminephosphotransferase
4. S-Adenosylmethionine + PE(20:5(5Z,8Z,11Z,14Z,17Z)/18:4(6Z,9Z,12Z,15Z)) => S-Adenosylhomocysteine + PE-NMe(20:5(5Z,8Z,11Z,14Z,17Z)/18:4(6Z,9Z,12Z,15Z)); enzyme: Phosphatidylethanolamine N-methyltransferase
5. PE-NMe(20:5(5Z,8Z,11Z,14Z,17Z)/18:4(6Z,9Z,12Z,15Z)) + S-Adenosylmethionine => PE-NMe2(20:5(5Z,8Z,11Z,14Z,17Z)/18:4(6Z,9Z,12Z,15Z)) + S-Adenosylhomocysteine; enzyme: Phosphatidylethanolamine N-methyltransferase
6. S-Adenosylmethionine + PE-NMe2(20:5(5Z,8Z,11Z,14Z,17Z)/18:4(6Z,9Z,12Z,15Z)) => S-Adenosylhomocysteine + PC(20:5(5Z,8Z,11Z,14Z,17Z)/18:4(6Z,9Z,12Z,15Z)); enzyme: Phosphatidylethanolamine N-methyltransferase
7. Choline + Adenosine triphosphate => Phosphorylcholine + Adenosine diphosphate; enzyme: Choline/ethanolamine kinase (Chka)
8. Phosphorylcholine + Cytidine triphosphate + Hydrogen Ion => CDP-Choline + Pyrophosphate; enzyme: Choline-phosphate cytidylyltransferase (Pcyt1a)
9. CDP-Choline + DG(20:5(5Z,8Z,11Z,14Z,17Z)/18:4(6Z,9Z,12Z,15Z)/0:0) => Cytidine monophosphate + Hydrogen Ion + PC(20:5(5Z,8Z,11Z,14Z,17Z)/18:4(6Z,9Z,12Z,15Z)); enzyme: Choline/ethanolaminephosphotransferase
10. Phosphorylcholine => CDP-Choline; enzyme: Choline-phosphate cytidylyltransferase A (Pcyt2)
11. PS(20:5(5Z,8Z,11Z,14Z,17Z)/18:4(6Z,9Z,12Z,15Z)) => PE(20:5(5Z,8Z,11Z,14Z,17Z)/18:4(6Z,9Z,12Z,15Z)) + Carbon dioxide; enzyme: Phosphatidylserine decarboxylase

Proteins
Ethanolamine-phosphate cytidylyltransferase (Pcyt2, Q6AZ30); Ethanolamine-phosphate cytidylyltransferase (Pcyt2, O88637); Phosphatidylethanolamine N-methyltransferase (Pemt, Q08388); Phosphatidylethanolamine N-methyltransferase (Pemt, Q5BK89); Choline-phosphate cytidylyltransferase; Choline/ethanolamine kinase; Choline/EthanolaminePhosphoTransferase

Genes in the diagram
Pcyt1b, Etnk2, Selenoi, Pisd

Metabolites
Adenosine diphosphate; Adenosine triphosphate; Carbon dioxide; CDP-Choline; CDP-ethanolamine; Choline; Cytidine monophosphate; Cytidine triphosphate; DG(20:5(5Z,8Z,11Z,14Z,17Z)/18:4(6Z,9Z,12Z,15Z)/0:0); Ethanolamine; Hydrogen Ion; O-Phosphoethanolamine; PC(20:5(5Z,8Z,11Z,14Z,17Z)/18:4(6Z,9Z,12Z,15Z)); PE(20:5(5Z,8Z,11Z,14Z,17Z)/18:4(6Z,9Z,12Z,15Z)); PE-NMe(20:5(5Z,8Z,11Z,14Z,17Z)/18:4(6Z,9Z,12Z,15Z)); PE-NMe2(20:5(5Z,8Z,11Z,14Z,17Z)/18:4(6Z,9Z,12Z,15Z)); Phosphorylcholine; PS(20:5(5Z,8Z,11Z,14Z,17Z)/18:4(6Z,9Z,12Z,15Z)); Pyrophosphate; S-Adenosylhomocysteine; S-Adenosylmethionine

Summary
Phosphatidylcholines (PC) are a class of phospholipids that incorporate a phosphocholine headgroup into a diacylglycerol backbone. They are the most abundant phospholipid in eukaryotic cell membranes and has both structural and signalling roles. In eukaryotes, there exist two phosphatidylcholine biosynthesis pathways: the Kennedy pathway and the methylation pathway. The Kennedy pathway begins with the direct phosphorylation of free choline into phosphocholine followed by conversion into CDP-choline and subsequently phosphatidylcholine. It is the major synthesis route in animals. The methylation pathway involves the 3 successive methylations of phosphatidylethanolamine to form phosphatidylcholine. The first reaction of the Kennedy pathway involves the cytosol-localized enzyme choline/ethanolamine kinase catalyzing the conversion of choline into phosphocholine. Second, choline-phosphate cytidylyltransferase, localized to the endoplasmic reticulum membrane, catalyzes the conversion of phosphocholine to CDP-choline. Last, choline/ethanolaminephosphotransferase catalyzes phosphatidylcholine biosynthesis from CDP-choline. It requires either magnesium or manganese ions as cofactors. A parallel Kennedy pathway forms phosphatidylethanolamine from ethanolamine - the only difference being a different enzyme, ethanolamine-phosphate cytidylyltransferase, catalyzing the second step. Phosphatidylethanolamine is also synthesized from phosphatidylserine in the mitochondrial membrane by phosphatidylserine decarboxylase. Phosphatidylethanolamine funnels into the methylation pathway in which phosphatidylethanolamine N-methyltransferase (PEMT) then catalyzes three sequential N-methylation steps to convert phosphatidylethanolamine to phosphatidylcholine. PEMT uses S-adenosyl-L-methionine as a methyl donor.

References
PMID 10493918, PMID 15489334, PMID 22673903, PMID 15057822, PMID 15632090